# Pentose phosphate pathway - Lacticaseibacillus paracasei ATCC 334
KEGG pathway lca00030
Organism: Lacticaseibacillus paracasei ATCC 334 (Prokaryotes > Bacteria > Bacilli > Lacticaseibacillus)
Derived from the reference map by orthology, which does not show that the pathway is active here.
Only part of this genome's gene assignments is listed here.
Class: Metabolism > Carbohydrate metabolism

The pentose phosphate pathway is a process of glucose turnover that produces NADPH as reducing equivalents and pentoses as essential parts of nucleotides. There are two different phases in the pathway. One is irreversible oxidative phase in which glucose-6P is converted to ribulose-5P by oxidative decarboxylation, and NADPH is generated. The other is reversible non-oxidative phase in which phosphorylated sugars are interconverted to generate xylulose-5P, ribulose-5P, and ribose-5P. Phosphoribosyl pyrophosphate (PRPP) formed from ribose-5P is an activated compound used in the biosynthesis of histidine and purine/pyrimidine nucleotides. This pathway map also shows the Entner-Doudoroff pathway where 6-P-gluconate is dehydrated and then cleaved into pyruvate and glyceraldehyde-3P.

Pentose phosphate pathway, oxidative phase, glucose-6P => ribulose-5P (module M00006, complete in this genome):
1. beta-D-Glucose 6-phosphate => D-Glucono-1,5-lactone 6-phosphate. beta-D-Glucose 6-phosphate + NADP+ <=> D-Glucono-1,5-lactone 6-phosphate + NADPH + H+ (R02736, EC 1.1.1.363, 1.1.1.49). Catalysed by glucose-6-phosphate 1-dehydrogenase: LSEI_0778. Alternatively: beta-D-Glucose 6-phosphate + NAD+ <=> D-Glucono-1,5-lactone 6-phosphate + NADH + H+ (R10907, EC 1.1.1.363). Catalysed by glucose-6-phosphate 1-dehydrogenase: LSEI_0778.
2. D-Glucono-1,5-lactone 6-phosphate => 6-Phospho-D-gluconate. D-Glucono-1,5-lactone 6-phosphate + H2O <=> 6-Phospho-D-gluconate (R02035, EC 3.1.1.31). Catalysed by 6-phosphogluconolactonase: LSEI_0908.
3. 6-Phospho-D-gluconate => D-Ribulose 5-phosphate. 6-Phospho-D-gluconate + NADP+ <=> D-Ribulose 5-phosphate + CO2 + NADPH + H+ (R01528, EC 1.1.1.44). Catalysed by 6-phosphogluconate dehydrogenase: LSEI_1681. Alternatively: 6-Phospho-D-gluconate + NAD+ <=> D-Ribulose 5-phosphate + CO2 + NADH + H+ (R10221, EC 1.1.1.343). Catalysed by 6-phosphogluconate dehydrogenase: LSEI_1681.

Pentose phosphate pathway (Pentose phosphate cycle) (module M00004, partly present):
1. beta-D-Glucose 6-phosphate => D-Glucono-1,5-lactone 6-phosphate. Reaction R02736 (LSEI_0778), as in step 1 of module M00006. Alternatively: Reaction R10907 (LSEI_0778), as in step 1 of module M00006.
2. D-Glucono-1,5-lactone 6-phosphate => 6-Phospho-D-gluconate. Reaction R02035 (LSEI_0908), as in step 2 of module M00006.
3. 6-Phospho-D-gluconate => D-Ribulose 5-phosphate. Reaction R01528 (LSEI_1681), as in step 3 of module M00006. Alternatively: Reaction R10221 (LSEI_1681), as in step 3 of module M00006.
4. D-Ribulose 5-phosphate <=> D-Xylulose 5-phosphate (R01529, EC 5.1.3.1). Catalysed by ribulose-phosphate 3-epimerase: LSEI_1620.
5. From the product of step 3: D-Ribulose 5-phosphate <=> D-Ribose 5-phosphate. Reaction R01056.
6. D-Ribose 5-phosphate + D-Xylulose 5-phosphate <=> Sedoheptulose 7-phosphate + D-Glyceraldehyde 3-phosphate. Reaction R01641.
7. Sedoheptulose 7-phosphate + D-Glyceraldehyde 3-phosphate <=> D-Erythrose 4-phosphate + D-Fructose 6-phosphate (R08575, EC 2.2.1.2). Catalysed by transaldolase: LSEI_0367.
8. D-Erythrose 4-phosphate + D-Xylulose 5-phosphate <=> D-Fructose 6-phosphate + D-Glyceraldehyde 3-phosphate. Reaction R01067.
9. D-Fructose 6-phosphate <=> alpha-D-Glucose 6-phosphate. alpha-D-Glucose 6-phosphate <=> D-Fructose 6-phosphate (R13199, EC 5.3.1.9). Catalysed by glucose-6-phosphate isomerase: LSEI_1126.
10. alpha-D-Glucose 6-phosphate <=> beta-D-Glucose 6-phosphate (R02739, EC 5.3.1.9). Catalysed by glucose-6-phosphate isomerase: LSEI_1126.

Formaldehyde assimilation, ribulose monophosphate pathway (module M00345, partly present):
1. D-Ribulose 5-phosphate + Formaldehyde <=> D-arabino-Hex-3-ulose 6-phosphate. Reaction R05338.
2. D-arabino-Hex-3-ulose 6-phosphate <=> D-Fructose 6-phosphate. Reaction R05339.
3. D-Fructose 6-phosphate => D-Fructose 1,6-bisphosphate. ATP + D-Fructose 6-phosphate <=> ADP + D-Fructose 1,6-bisphosphate (R00756, EC 2.7.1.11). Catalysed by 6-phosphofructokinase 1: LSEI_1364.
4. D-Fructose 1,6-bisphosphate <=> D-Glyceraldehyde 3-phosphate. D-Fructose 1,6-bisphosphate <=> Glycerone phosphate + D-Glyceraldehyde 3-phosphate (R01068, EC 4.1.2.13). Catalysed by fructose-bisphosphate aldolase, class II: LSEI_0328, LSEI_0432, LSEI_2704.

Further reactions:
- 2-Dehydro-3-deoxy-6-phospho-D-gluconate <=> D-Glyceraldehyde 3-phosphate + Pyruvate (R05605, EC 4.1.2.14). Catalysed by 2-dehydro-3-deoxyphosphogluconate aldolase / (4S)-4-hydroxy-2-oxoglutarate aldolase: LSEI_0051.
- 2-Dehydro-3-deoxy-D-gluconate => 2-Dehydro-3-deoxy-6-phospho-D-gluconate. ATP + 2-Dehydro-3-deoxy-D-gluconate <=> ADP + 2-Dehydro-3-deoxy-6-phospho-D-gluconate (R01541, EC 2.7.1.45). Catalysed by 2-dehydro-3-deoxygluconokinase: LSEI_2673.
- D-Xylulose 5-phosphate => D-Glyceraldehyde 3-phosphate. D-Xylulose 5-phosphate + Orthophosphate <=> Acetyl phosphate + D-Glyceraldehyde 3-phosphate + H2O (R01621, EC 4.1.2.9). Catalysed by xylulose-5-phosphate/fructose-6-phosphate phosphoketolase: LSEI_0174.
- D-Fructose 1,6-bisphosphate => D-Fructose 6-phosphate. D-Fructose 1,6-bisphosphate + H2O <=> D-Fructose 6-phosphate + Orthophosphate (R00762, EC 3.1.3.11). Catalysed by fructose-1,6-bisphosphatase III: LSEI_2045.
- alpha-D-Glucose 6-phosphate <=> beta-D-Fructose 6-phosphate (R02740, EC 5.3.1.9). Catalysed by glucose-6-phosphate isomerase: LSEI_1126.
- D-Gluconic acid => 6-Phospho-D-gluconate. ATP + D-Gluconic acid <=> ADP + 6-Phospho-D-gluconate (R01737, EC 2.7.1.12). Catalysed by gluconokinase: LSEI_0228.
- D-Ribose <=> D-Ribose 5-phosphate. ATP + D-Ribose <=> ADP + D-Ribose 5-phosphate (R01051, EC 2.7.1.15). Catalysed by ribokinase: LSEI_0312.
- alpha-D-Ribose 1-phosphate <=> D-Ribose 5-phosphate (R01057, EC 5.4.2.2, 5.4.2.7). Catalysed by phosphoglucomutase: LSEI_0949; phosphopentomutase: LSEI_2341.
- beta-D-Glucose <=> D-Glucono-1,5-lactone. beta-D-Glucose + NAD+ <=> D-Glucono-1,5-lactone + NADH + H+ (R01520, EC 1.1.1.47). Catalysed by glucose 1-dehydrogenase: LSEI_2180.
- beta-D-Glucose <=> D-Glucono-1,5-lactone. beta-D-Glucose + NADP+ <=> D-Glucono-1,5-lactone + NADPH + H+ (R01521, EC 1.1.1.47). Catalysed by glucose 1-dehydrogenase: LSEI_2180.
- 2-Deoxy-D-ribose 1-phosphate <=> 2-Deoxy-D-ribose 5-phosphate (R02749, EC 5.4.2.7). Catalysed by phosphopentomutase: LSEI_2341.
- 2-Deoxy-D-ribose 5-phosphate <=> D-Glyceraldehyde 3-phosphate. 2-Deoxy-D-ribose 5-phosphate <=> D-Glyceraldehyde 3-phosphate + Acetaldehyde (R01066, EC 4.1.2.4). Catalysed by deoxyribose-phosphate aldolase: LSEI_0007.
- Deoxyribose <=> 2-Deoxy-D-ribose 5-phosphate. 2-Deoxy-D-ribose 5-phosphate + ADP <=> Deoxyribose + ATP (R02750, EC 2.7.1.15). Catalysed by ribokinase: LSEI_0312.

Compounds on the reference map, across all species:
Pyruvate; D-Glucose; D-Ribose 5-phosphate; D-Glyceraldehyde 3-phosphate; 5-Phospho-alpha-D-ribose 1-diphosphate; D-Ribose; 3-Phospho-D-glycerate; D-Glucono-1,5-lactone; D-Ribulose 5-phosphate; 2-Dehydro-3-deoxy-D-gluconate; beta-D-Glucose; D-Xylulose 5-phosphate; D-Gluconic acid; D-Glycerate; D-Erythrose 4-phosphate; 6-Phospho-D-gluconate; D-Glyceraldehyde; alpha-D-Ribose 1-phosphate; 2-Phospho-D-glycerate; alpha-D-Glucose 6-phosphate; 2-Deoxy-D-ribose 1-phosphate; 2-Deoxy-D-ribose 5-phosphate; D-Ribose 1,5-bisphosphate; beta-D-Glucose 6-phosphate; 6-Phospho-2-dehydro-D-gluconate; D-Glucono-1,5-lactone 6-phosphate; Deoxyribose; 2-Amino-2-deoxy-D-gluconate; 2-Dehydro-3-deoxy-6-phospho-D-gluconate; beta-D-Fructose 6-phosphate; beta-D-Fructose 1,6-bisphosphate; Sedoheptulose 7-phosphate; D-arabino-Hex-3-ulose 6-phosphate; 2-Keto-D-gluconic acid; D-Glucosaminate-6-phosphate

Modules complete in this genome:
- Pentose phosphate pathway, oxidative phase, glucose-6P => ribulose-5P (M00006)
